Vitamin B12 metabolism in Clostridiaceae nov ERR2221383
Subsystem of AGORA2 Clostridiaceae nov ERR2221383, a genome-scale metabolic model of Clostridiaceae nov ERR2221383, version 2.01. It holds 24 reactions and 16 genes.

- ATP + Cobinamide + H+ ⇌ Adenosyl cobinamide + triphosphate(5-) in the cytosol. Cobinamide adenyltransferase (EC 2.5.1.17), encoded by ERR2221383.contigs.RAST.CDS.605 or ERR2221383.contigs.RAST.CDS.667.
- Adenosyl cobinamide + ATP → Adenosyl cobinamide phosphate + ADP + H+ in the cytosol. Adenosyl cobinamide kinase (EC 2.7.1.156), encoded by ERR2221383.contigs.RAST.CDS.1384.
- Adenosyl cobinamide phosphate + GTP + H+ → Adenosine-GDP-cobinamide + Diphosphate in the cytosol. Adenosyl cobinamide phosphate guanyltransferase (EC 2.7.1.156), encoded by ERR2221383.contigs.RAST.CDS.1384.
- Adenosine-GDP-cobinamide + N1-(alpha-D-ribosyl)-5,6-dimethylbenzimidazole → Adenosylcobalamin + GMP + H+ in the cytosol. Adenosylcobalamin 5-phosphate synthase (EC 3.1.3.73), encoded by ERR2221383.contigs.RAST.CDS.1385.
- Adenosyl cobinamide + GTP → Adenosyl cobinamide phosphate + GDP + H+ in the cytosol. Adenosyl cobinamide kinase (GTP) (EC 2.7.1.156), encoded by ERR2221383.contigs.RAST.CDS.1384.
- cobalt-precorrin 8 ⇌ Cobyrinate in the cytosol. precorrin-8X methylmutase (EC 5.4.1.2), encoded by ERR2221383.contigs.RAST.CDS.594.
- 2 S-Adenosyl-L-methionine + Coproporphyrinogen III → 2 CO2 + 2 5-Deoxyadenosine + 2 L-methionine + Protoporphyrinogen IX in the cytosol. Oxygen Independent coproporphyrinogen-III oxidase (EC 1.3.99.22), no gene assigned.
- ATP + Cob(I)yrinate a,c diamide + H+ → Adenosyl cobyrinate diamide + triphosphate(5-) in the cytosol. cob(I)yrinic acid a,c-diamide adenosyltransferase (EC 2.5.1.17), encoded by ERR2221383.contigs.RAST.CDS.667 or ERR2221383.contigs.RAST.CDS.605.
- Adenosyl cobyrinate diamide + 4 ATP + 4 L-glutamine + 4 H2O → adenosyl-cobyric acid + 4 ADP + 4 L-glutamate + 4 H+ + 4 phosphate in the cytosol. adenosylcobyric acid synthase (glutamine-hydrolysing) (EC 6.3.5.10), encoded by ERR2221383.contigs.RAST.CDS.585.
- adenosyl-cobyric acid + 1-Aminopropan-2-ol + ATP → Adenosyl cobinamide + ADP + H+ + phosphate in the cytosol. adenosylcobinamide-phosphate synthase (EC 6.3.1.10), encoded by ERR2221383.contigs.RAST.CDS.586.
- adenosyl-cobyric acid + D-1-Aminopropan-2-ol O-phosphate + ATP → Adenosyl cobinamide phosphate + ADP + H+ + phosphate in the cytosol. adenosylcobinamide-phosphate synthase (EC 6.3.1.10), encoded by ERR2221383.contigs.RAST.CDS.586.
- S-Adenosyl-L-methionine + Precorrin 3B → S-Adenosyl-L-homocysteine + 3 H+ + Precorrin 4 in the cytosol. precorrin-3B C17-methyltransferase (EC 2.1.1.131), encoded by ERR2221383.contigs.RAST.CDS.601.
- S-Adenosyl-L-methionine + Precorrin 1 ⇌ S-Adenosyl-L-homocysteine + dihydrosirohydrochlorin in the cytosol. S adenosyl L methionine precorrin 1 C methyltransferase, encoded by ERR2221383.contigs.RAST.CDS.590.
- S-Adenosyl-L-methionine + Uroporphyrinogen III ⇌ S-Adenosyl-L-homocysteine + H+ + Precorrin 1 in the cytosol. S adenosyl L methionine uroporphyrinogen III C methyltransferase, encoded by ERR2221383.contigs.RAST.CDS.590.
- S-Adenosyl-L-methionine + dihydrosirohydrochlorin → S-Adenosyl-L-homocysteine + H+ + Precorrin 3 A in the cytosol. precorrin-2 C20-methyltransferase (EC 2.1.1.130), encoded by ERR2221383.contigs.RAST.CDS.598.
- S-Adenosyl-L-methionine + Precorrin 4 → S-Adenosyl-L-homocysteine + H+ + Precorrin 5 in the cytosol. precorrin-4 C11-methyltransferase (EC 2.1.1.133), encoded by ERR2221383.contigs.RAST.CDS.599.
- H+ + Precorrin 8 → Hydrogenobyrinate in the cytosol. precorrin-8X methylmutase (EC 5.4.1.2), encoded by ERR2221383.contigs.RAST.CDS.594.
- N1-(5-Phospho-alpha-D-ribosyl)-5,6-dimethylbenzimidazole + H2O → phosphate + N1-(alpha-D-ribosyl)-5,6-dimethylbenzimidazole in the cytosol. alpha-ribazole 5-phosphate phosphatase (EC 3.1.3.-), encoded by ERR2221383.contigs.RAST.CDS.1386 or ERR2221383.contigs.RAST.CDS.650 or ERR2221383.contigs.RAST.CDS.1911.
- Co2+ + sirohydrochlorin → cobalt-precorrin 2 + H+ in the cytosol. sirohydrochlorin cobaltochelatase, irreversible (EC 4.99.1.3), encoded by ERR2221383.contigs.RAST.CDS.602.
- S-Adenosyl-L-methionine + cobalt-precorrin 2 → S-Adenosyl-L-homocysteine + cobalt-precorrin 3 + H+ in the cytosol. precorrin-2 C20-methyltransferase (EC 2.1.1.130), encoded by ERR2221383.contigs.RAST.CDS.598.
- S-Adenosyl-L-methionine + cobalt-precorrin 3 → S-Adenosyl-L-homocysteine + cobalt-precorrin 4 in the cytosol. precorrin-3B C17-methyltransferase (EC 2.1.1.131), encoded by ERR2221383.contigs.RAST.CDS.601.
- S-Adenosyl-L-methionine + cobalt-precorrin 4 → S-Adenosyl-L-homocysteine + cobalt-precorrin 5 + H+ in the cytosol. precorrin-4 C11-methyltransferase (EC 2.1.1.133), encoded by ERR2221383.contigs.RAST.CDS.599.
- Fe2+ + sirohydrochlorin → 3 H+ + Siroheme in the cytosol. sirohydrochlorin ferrochelatase (EC 2.1.1.107, 1.3.1.76, 4.99.1.4), encoded by ERR2221383.contigs.RAST.CDS.602.
- H+ + L-Threonine O-3-phosphate → D-1-Aminopropan-2-ol O-phosphate + CO2 in the cytosol. threonine-phosphate decarboxylase (EC 4.1.1.81), encoded by ERR2221383.contigs.RAST.CDS.587.

Genes: ERR2221383.contigs.RAST.CDS.1384, ERR2221383.contigs.RAST.CDS.586, ERR2221383.contigs.RAST.CDS.585, ERR2221383.contigs.RAST.CDS.1385, ERR2221383.contigs.RAST.CDS.605, ERR2221383.contigs.RAST.CDS.667, ERR2221383.contigs.RAST.CDS.598, ERR2221383.contigs.RAST.CDS.601, ERR2221383.contigs.RAST.CDS.599, ERR2221383.contigs.RAST.CDS.594, ERR2221383.contigs.RAST.CDS.590, ERR2221383.contigs.RAST.CDS.1386, ERR2221383.contigs.RAST.CDS.650, ERR2221383.contigs.RAST.CDS.1911, ERR2221383.contigs.RAST.CDS.602, ERR2221383.contigs.RAST.CDS.587